Ascorbate and aldarate metabolism in Escherichia coli TW00353
Subsystem of AGORA2 Escherichia coli TW00353, a genome-scale metabolic model of Escherichia coli TW00353, version 2.01. It holds 6 reactions and 4 genes.

1. L-ascorbate 6-phosphate lactonase, EC 3.1.1.-
   L-ascorbate-6-phosphate + H2O => 3-keto-L-gulonate-6-phosphate + H+  (cytosol)
   Genes: BD92_RS01455

2. galactarate dehydratase, EC 4.2.1.42
   D-Galactarate => 5-Dehydro-4-deoxy-D-glucarate + H2O  (cytosol)
   Genes: BD92_RS06750

3. 5-dehydro-4-deoxyglucarate aldolase, EC 4.1.2.20
   5-Dehydro-4-deoxy-D-glucarate => 2-Hydroxy-3-oxopropanoate + Pyruvate  (cytosol)
   Genes: BD92_RS06760

4. 2-dehydro-3-deoxyglucarate aldolase (EC 4.1.2.20)
   2-Hydroxy-3-oxopropanoate + Pyruvate <=> 2-Dehydro-3-deoxy-D-glucarate  (cytosol)
   Genes: BD92_RS06760

5. glucarate dehydratase, EC 4.2.1.40
   D-glucarate(2-) => 5-Dehydro-4-deoxy-D-glucarate + H2O  (cytosol)
   Genes: BD92_RS08625

6. D-glucarate hydro-lyase, EC 4.2.1.40
   D-glucarate(2-) => 2-Dehydro-3-deoxy-D-glucarate + H2O  (cytosol)
   Genes: BD92_RS08625

Genes: BD92_RS06760, BD92_RS01455, BD92_RS06750, BD92_RS08625